Pathway: Lysine biosynthesis - Chlamydia psittaci NJ1
KEGG pathway cpsn00300
Organism: Chlamydia psittaci NJ1 (Prokaryotes > Bacteria > Chlamydiota > Chlamydia)
Derived from the reference map by orthology, which does not show that the pathway is active here.
Class: Metabolism > Amino acid metabolism

[Lysine biosynthesis, DAP aminotransferase pathway, aspartate => lysine (module M00527, partly present)]
Step 1: L-Aspartate => 4-Phospho-L-aspartate. ATP + L-Aspartate <=> ADP + 4-Phospho-L-aspartate (R00480, EC 2.7.2.4). Catalysed by aspartate kinase: B712_0761.
Step 2: 4-Phospho-L-aspartate => L-Aspartate 4-semialdehyde. L-Aspartate 4-semialdehyde + Orthophosphate + NADP+ <=> 4-Phospho-L-aspartate + NADPH + H+ (R02291, EC 1.2.1.11). Catalysed by aspartate-semialdehyde dehydrogenase: asd (B712_0762).
Step 3: L-Aspartate 4-semialdehyde => (2S,4S)-4-Hydroxy-2,3,4,5-tetrahydrodipicolinate. L-Aspartate 4-semialdehyde + Pyruvate <=> (2S,4S)-4-Hydroxy-2,3,4,5-tetrahydrodipicolinate + H2O (R10147, EC 4.3.3.7). Catalysed by 4-hydroxy-tetrahydrodipicolinate synthase: dapA (B712_0760).
Step 4: (2S,4S)-4-Hydroxy-2,3,4,5-tetrahydrodipicolinate => 2,3,4,5-Tetrahydrodipicolinate. 2,3,4,5-Tetrahydrodipicolinate + NAD+ + H2O <=> (2S,4S)-4-Hydroxy-2,3,4,5-tetrahydrodipicolinate + NADH + H+ (R04198, EC 1.17.1.8). Catalysed by 4-hydroxy-tetrahydrodipicolinate reductase: B712_0763. Alternatively: 2,3,4,5-Tetrahydrodipicolinate + NADP+ + H2O <=> (2S,4S)-4-Hydroxy-2,3,4,5-tetrahydrodipicolinate + NADPH + H+ (R04199, EC 1.17.1.8). Catalysed by 4-hydroxy-tetrahydrodipicolinate reductase: B712_0763.
Step 5: 2,3,4,5-Tetrahydrodipicolinate <=> LL-2,6-Diaminoheptanedioate. LL-2,6-Diaminoheptanedioate + 2-Oxoglutarate <=> 2,3,4,5-Tetrahydrodipicolinate + L-Glutamate + H2O (R07613, EC 2.6.1.83). Catalysed by LL-diaminopimelate aminotransferase: dapL (B712_0278).
Step 6: LL-2,6-Diaminoheptanedioate <=> meso-2,6-Diaminoheptanedioate (R02735, EC 5.1.1.7). Catalysed by diaminopimelate epimerase: dapF (B712_0255).
Step 7: meso-2,6-Diaminoheptanedioate => L-Lysine. Reaction R00451. No gene is listed for this step.

[Further reactions]
  meso-2,6-Diaminoheptanedioate => UDP-N-acetylmuramoyl-L-alanyl-gamma-D-glutamyl-meso-2,6-diaminopimelate. ATP + UDP-N-acetylmuramoyl-L-alanyl-D-glutamate + meso-2,6-Diaminoheptanedioate <=> ADP + Orthophosphate + UDP-N-acetylmuramoyl-L-alanyl-gamma-D-glutamyl-meso-2,6-diaminopimelate (R02788, EC 6.3.2.13). Catalysed by UDP-N-acetylmuramoyl-L-alanyl-D-glutamate--2,6-diaminopimelate ligase: murE (B712_0407).
  UDP-N-acetylmuramoyl-L-alanyl-gamma-D-glutamyl-meso-2,6-diaminopimelate => UDP-N-acetylmuramoyl-L-alanyl-D-glutamyl-6-carboxy-L-lysyl-D-alanyl-D-alanine. ATP + UDP-N-acetylmuramoyl-L-alanyl-gamma-D-glutamyl-meso-2,6-diaminopimelate + D-Alanyl-D-alanine <=> ADP + Orthophosphate + UDP-N-acetylmuramoyl-L-alanyl-D-glutamyl-6-carboxy-L-lysyl-D-alanyl-D-alanine (R04617, EC 6.3.2.10). Catalysed by UDP-N-acetylmuramoyl-tripeptide--D-alanyl-D-alanine ligase: murF (B712_0925).
